KBase model GCF_000237085.1: Porphyrin and chlorophyll metabolism
Organism: Acetivibrio clariflavus DSM 19732
34 reactions and 28 genes.
The model file names no subsystems; reactions are grouped by the subsystem or pathway that their identifiers have in BiGG, VMH, KEGG or MetaCyc, so a group may be only a fragment of its pathway.

- S-Adenosyl-L-methionine + Precorrin 2 <-> S-Adenosyl-homocysteine + H+ + Precorrin 3A in the cytosol. S-Adenosyl-L-methionine:precorrin-4 C20-methyltransferase (EC 2.1.1.130), encoded by CLOCL_RS17610.
- S-Adenosyl-L-methionine + Cobalt-precorrin 4 <-> S-Adenosyl-homocysteine + H+ + Cobalt-precorrin 5 in the cytosol. cobalt-precorrin-4 methyltransferase (EC 2.1.1.133), encoded by CLOCL_RS17605.
- S-Adenosyl-L-methionine + Precorrin 4 <-> S-Adenosyl-homocysteine + H+ + Precorrin 5 in the cytosol. S-adenosyl-L-methionine:precorrin-4 C11 methyltransferase (EC 2.1.1.133), encoded by CLOCL_RS17605.
- S-Adenosyl-L-methionine + Precorrin 3B <-> S-Adenosyl-homocysteine + 2 H+ + Precorrin 4 in the cytosol. S-Adenosyl-L-methionine:precorrin-3B C17-methyltransferase (EC 2.1.1.131), encoded by CLOCL_RS17590.
- S-Adenosyl-L-methionine + Cobalt-precorrin 3 <-> S-Adenosyl-homocysteine + Cobalt-precorrin 4 in the cytosol. precorrin-3B C17-methyltransferase (EC 2.1.1.131), encoded by CLOCL_RS17590.
- ATP + H+ + Cob(I)yrinate diamide <-> Triphosphate + Adenosyl cobyrinate diamide in the cytosol. ATP:cob(I)yrinic acid-a,c-diamide Cobeta-adenosyltransferase (EC 2.5.1.17), encoded by CLOCL_RS17530 and CLOCL_RS11720.
- ATP + H+ + Cobinamide <-> Triphosphate + Adenosyl cobinamide in the cytosol. ATP:cobinamide Cobeta-adenosyltransferase (EC 2.5.1.17), encoded by CLOCL_RS17530 and CLOCL_RS11720.
- ATP + Adenosyl cobinamide <-> ADP + H+ + Adenosyl cobinamide phosphate in the cytosol. Adenosyl cobinamide kinase (EC 2.7.1.156), encoded by CLOCL_RS14115.
- ATP + (R)-1-Aminopropan-2-yl phosphate + Adenosylcobyric acid <-> ADP + Phosphate + H+ + Adenosyl cobinamide phosphate in the cytosol. adenosylcobyric acid:(R)-1-aminopropan-2-yl phosphate ligase (EC 6.3.1.10), encoded by CLOCL_RS17545 and CLOCL_RS14120.
- GTP + Adenosyl cobinamide phosphate <-> PPi + H+ + Adenosylcobinamide-GDP in the cytosol. Adenosyl cobinamide phosphate guanyltransferase (EC 2.7.7.62), encoded by CLOCL_RS14115.
- alpha-Ribazole + Adenosylcobinamide-GDP <-> H+ + GMP + Calomide in the cytosol. Adenosylcobalamin 5'-phosphate synthase (EC 2.7.8.26), encoded by CLOCL_RS14110.
- GTP + Adenosyl cobinamide <-> GDP + H+ + Adenosyl cobinamide phosphate in the cytosol. rxn04413 (EC 2.7.1.156), encoded by CLOCL_RS14115.
- ATP + 1-Aminopropan-2-ol + Adenosylcobyric acid <-> ADP + Phosphate + H+ + Adenosyl cobinamide in the cytosol. adenosylcobyric acid:(R)-1-aminopropan-2-ol ligase (ADP-forming) (EC 6.3.1.10), encoded by CLOCL_RS17545 and CLOCL_RS14120.
- 4 H2O + 4 ATP + 4 L-Glutamine + Adenosyl cobyrinate diamide <-> 4 ADP + 4 Phosphate + 4 L-Glutamate + 4 H+ + Adenosylcobyric acid in the cytosol. adenosylcobyric acid synthase (glutamine-hydrolysing) (EC 6.3.5.10), encoded by CLOCL_RS17535.
- ATP + L-Glutamate + tRNA-Glu -> PPi + AMP + H+ + L-Glutamyl-tRNA-Glu in the cytosol. L-Glutamate:tRNA(Glu) ligase (AMP-forming) (EC 6.1.1.17, 6.1.1.24), encoded by CLOCL_RS04575.
- NADPH + H+ + L-Glutamyl-tRNA-Glu <-> NADP + L-Glutamate1-semialdehyde + tRNA-Glu in the cytosol. L-glutamate-semialdehyde: NADP+ oxidoreductase(L-glutamyl-tRNA(Glu)-forming) (EC 1.2.1.70), encoded by CLOCL_RS17595.
- 5-Aminolevulinate <-> L-Glutamate1-semialdehyde in the cytosol. (S)-4-Amino-5-oxopentanoate 4,5-aminomutase (EC 5.4.3.8), encoded by CLOCL_RS17565 and CLOCL_RS08720.
- 2 5-Aminolevulinate -> 2 H2O + H+ + Porphobilinogen in the cytosol. 5-aminolevulinate hydro-lyase (adding 5-aminolevulinate and cyclizing; porphobilinogen-forming) (EC 4.2.1.24), encoded by CLOCL_RS08715 and CLOCL_RS17570.
- H2O + 4 Porphobilinogen -> 4 NH3 + Hydroxymethylbilane in the cytosol. porphobilinogen:(4-[2-carboxyethyl]-3-[carboxymethyl]pyrrol-2-yl)methyltransferase (hydrolysing) (EC 2.5.1.61, 4.3.1.8), encoded by CLOCL_RS17580 and CLOCL_RS08705.
- Hydroxymethylbilane <-> H2O + UroporphyrinogenIII in the cytosol. Hydroxymethylbilane hydro-lyase(cyclizing) (EC 4.2.1.75), encoded by CLOCL_RS08710 and CLOCL_RS17575.
- 4 H+ + UroporphyrinogenIII -> 4 CO2 + CoproporphyrinogenIII in the cytosol. Uroporphyrinogen-III carboxy-lyase (EC 4.1.1.37), no gene assigned.
- O2 + 2 H+ + CoproporphyrinogenIII <-> 2 H2O + 2 CO2 + ProtoporphyrinogenIX in the cytosol. Coproporphyrinogen:oxygen oxidoreductase(decarboxylating) (EC 1.3.3.3), encoded by CLOCL_RS13560.
- 3 O2 + 2 ProtoporphyrinogenIX -> 6 H2O + 2 Protoporphyrin in the cytosol. Protoporphyrinogen-IX:oxygen oxidoreductase (EC 1.3.3.4), no gene assigned.
- Protoporphyrin + Fe2+ -> Heme + 2 H+ in the cytosol. protoheme ferro-lyase (protoporphyrin-forming) (EC 4.99.1.1), no gene assigned.
- H+ + L-Threonine phosphate -> CO2 + (R)-1-Aminopropan-2-yl phosphate in the cytosol. L-threonine-O-3-phosphate carboxy-lyase (EC 4.1.1.81), encoded by CLOCL_RS17540.
- 2 H+ + Cobalt-precorrin 8 <-> Cobyrinate in the cytosol. precorrin-8X methylmutase (EC 5.4.1.2, 5.4.99.60), encoded by CLOCL_RS17525.
- Nicotinate ribonucleotide + Dimethylbenzimidazole <-> H+ + Niacin + alpha-Ribazole 5'-phosphate in the cytosol. Nicotinate-nucleotide:dimethylbenzimidazole phospho-D-ribosyltransferase (EC 2.4.2.21), encoded by CLOCL_RS03790.
- H2O + alpha-Ribazole 5'-phosphate -> Phosphate + alpha-Ribazole in the cytosol. alpha-ribazole 5-phosphate phosphatase (EC 3.1.3.73), encoded by CLOCL_RS09040 and CLOCL_RS14105.
- 3 H+ + Precorrin 8 <-> Hydrogenobyrinate in the cytosol. Precorrin 8X 11,12-methylmutase (EC 5.4.1.2, 5.4.99.61), encoded by CLOCL_RS17525.
- NADP + Precorrin 6B <-> NADPH + H+ + Precorrin 6A in the cytosol. precorrin-6Y:NADP+ oxidoreductase (EC 1.3.1.54), encoded by CLOCL_RS17585.
- NADPH + H+ + Cobalt-precorrin 6 <-> NADP + Cobalt-precorrin 6B in the cytosol. precorrin-6A reductase (EC 1.3.1.54), encoded by CLOCL_RS17585.
- NAD + Precorrin 2 -> NADH + 2 H+ + Sirohydrochlorin in the cytosol. S-Adenosyl-L-methionine:uroporphyrin-III C-methyltransferase (EC 1.3.1.76), no gene assigned.
- Co2+ + Sirohydrochlorin <-> 2 H+ + Cobalt-precorrin 2 in the cytosol. sirohydrochlorin cobalt-lyase (EC 4.99.1.3), encoded by CLOCL_RS08725.
- Sirohydrochlorin + Fe2+ -> 2 H+ + Siroheme in the cytosol. S-Adenosyl-L-methionine:uroporphyrin-III C-methyltransferase (EC 4.99.1.4), no gene assigned.